L-alanine biosynthesis I in Bifidobacterium adolescentis
Subsystem of protein (wtscott31/megasphaera-mjr8396c-gem), a genome-scale metabolic model of Bifidobacterium adolescentis. It holds 4 reactions and 2 genes.

reaction | equation | compartment | EC | gene rule | PMID
rxn00806_c0: L-Leucine:2-oxoglutarate aminotransferase | 2-Oxoglutarate + L-Leucine <=> L-Glutamate + 4MOP | cytosol | 2.6.1.42 | WP_003809399.1 | -
rxn00903_c0: L-Valine:2-oxoglutarate aminotransferase | 2-Oxoglutarate + L-Valine <=> L-Glutamate + 3-Methyl-2-oxobutanoate | cytosol | 2.6.1.42 | WP_003809399.1 | -
rxn01575_c0: L-Isoleucine:2-oxoglutarate aminotransferase | 2-Oxoglutarate + L-Isoleucine <=> L-Glutamate + 3MOP | cytosol | 2.6.1.42 | WP_003809399.1 | -
rxn00904_c0: L-Valine:pyruvate aminotransferase | Pyruvate + L-Valine <=> L-Alanine + 3-Methyl-2-oxobutanoate | cytosol | 2.6.1.66 | WP_038445214.1 | -